One subsystem of Model Exported from COBRA Toolbox (hongzhonglu/yeast_GEM_multi_omics_analysis), a genome-scale metabolic model of Saccharomyces cerevisiae S288C: 10 reactions and 7 genes.

reaction | equation | compartment | EC | gene rule | PMID
aldehyde dehydrogenase (tryptophol, NAD) | H+ + indol-3-ylacetaldehyde + NADH → NAD + tryptophol | cytoplasm | - | ADH5 or SFA1 or ADH1 | -
aldehyde dehydrogenase (tryptophol, NAD) | H+ + indol-3-ylacetaldehyde + NADH → NAD + tryptophol | cytoplasm | - | ADH4 or ADH3 | -
formaldehyde dehydrogenase | formaldehyde + glutathione + NAD → H+ + NADH + S-formylglutathione | cytoplasm | - | SFA1 | -
tyrosine transaminase | 3-(4-hydroxyphenyl)pyruvate + L-glutamate ⇌ 2-oxoglutarate + L-tyrosine | cytoplasm | - | ARO8 | -
tyrosine transaminase | 3-(4-hydroxyphenyl)pyruvate + L-glutamate → 2-oxoglutarate + L-tyrosine | cytoplasm | - | AAT2 | -
acid phosphatase / phosphotransferase | H2O + O(4)-phospho-L-tyrosine → L-tyrosine + phosphate | cytoplasm | - | - | -
4-Hydroxyphenylpyruvate:oxygen oxidoreductase (hydroxylating,decarboxylating) | 3-(4-hydroxyphenyl)pyruvate + oxygen → CO2 + homogentisate | cytoplasm | - | - | -
Homogentisate:oxygen 1,2-oxidoreductase (decyclizing) | oxygen + homogentisate → H+ + 4-maleylacetoacetate | cytoplasm | - | - | -
4-Maleylacetoacetate cis-trans-isomerase | 4-maleylacetoacetate → 4-fumarylacetoacetate | cytoplasm | - | - | -
4-fumarylacetoacetate fumarylhydrolase | H2O + 4-fumarylacetoacetate → fumarate + H+ + acetoacetate | cytoplasm | - | - | -

Genes: ADH5, SFA1, ADH1, ADH4, ADH3, ARO8, AAT2

Subsystem: Tyrosine metabolism